One subsystem of pair8_60-340REF (csiro/PLUM), a genome-scale metabolic model of Pseudomonas aeruginosa PAO1: 13 reactions.
The model file names no subsystems; reactions are grouped by the subsystem or pathway that their identifiers have in BiGG, VMH, KEGG or MetaCyc, so a group may be only a fragment of its pathway.

- 2-Acyl-sn-glycero-3-phosphoglycerol (n-C14:1) + H2O -> Glycerophosphoglycerol + Tetradecenoate (n-C14:1) + H+ in the cytosol. Lysophospholipase L2 (2-acylglycerophosphoglycerol, n-C14:1), no gene assigned.
- Phosphatidylethanolamine (18:1(9Z)/18:2(9Z,12Z)) + H2O -> 1-Acyl-sn-glycero-3-phosphoethanolamine (18:1(9Z)) + Linoleic acid (all cis C18:2) n-6 + H+ in the cytosol. Phospholipase A2 (18:1(9Z)/18:2(9Z,12Z)), no gene assigned.
- (9Z)-octadecenoyl-coa + 1-Acyl-sn-glycero-3-phosphoethanolamine (18:1(9Z)) -> Phosphatidylethanolamine (18:1(9Z)/18:1(9Z)) + CoA in the cytosol. 1-acylglycerophosphoethanolamine O-acyltransferase (18:1(9Z)/18:1(9Z)), no gene assigned.
- Phosphatidylglycerophosphate (didodecanoyl, n-C12:0) + H2O -> Phosphatidylglycerol (didodecanoyl, n-C12:0) + Phosphate in the cytosol. Phosphatidylglycerol phosphate phosphatase (n-C14:0) (EC 3.1.3.27), no gene assigned.
- Ethanolamine phosphate C2H7NO4P + H2O -> Ethanolamine + Phosphate in the cytosol. Ethanolamine phosphate phosphatase (EC 3.1.3.75), no gene assigned.
- ATP + 1-Phosphatidyl-1D-myo-inositol 4-phosphate (homo sapiens, C16:0, C18:2) -> Phosphatidylinositol 4,5-bisphosphate (homo sapiens, C16:0, C18:2) + ADP + H+ in the cytosol. Phosphatidylinositol 4-phosphate 5-kinase (C16:0,C18:2), no gene assigned.
- H2O + Phosphatidylethanolamine (18:1(9Z)/18:2(9Z,12Z)) -> 1-(9Z)-octadecenoyl,2-(9Z,12Z)-octadecadienoyl-sn-glycerol 3-phosphate + Ethanolamine + H+ in the cytosol. Phospholipase D (18:1(9Z)/18:2(9Z,12Z)), no gene assigned.
- Phosphatidylethanolamine (18:1(11Z)/18:3(5Z,9Z,12Z)) + H2O -> 1-Acyl-sn-glycero-3-phosphoethanolamine (18:1(11Z)) + H+ + Pinolenic acid (18:3(5Z,9Z,12Z)) in the cytosol. Phospholipase A2 (18:1(11Z)/18:3(5Z,12Z,15Z)), no gene assigned.
- Phosphatidylethanolamine (homo sapiens) + H2O -> R total 2 position + 1-Oleoylglycerophosphoethanolamine (Delta 9) + H+ in the cytosol. Formation of 1-Oleoylglycerophosphoethanolamine (Delta 9) by Phospholipase A2, no gene assigned.
- 2 Phosphatidylglycerol (dioctadecanoyl, n-C18:0) -> Cardiolipin (tetraoctadecanoyl, n-C18:0) + Glycerol in the cytosol. Cardiolipin synthase (n-C18:0), no gene assigned.
- CDP-diacylglycerol(2-) + sn-Glycerol 3-phosphate -> Phosphatidyl glycerol phosphate + CMP C9H12N3O8P + H+ in the cytosol. Phosphatidyl-CMP: glycerophosphate phosphatidyltransferase, no gene assigned.
- 2-Acyl-sn-glycero-3-phosphoethanolamine (n-C14:0) + H2O -> Sn-Glycero-3-phosphoethanolamine + H+ + Tetradecanoate (n-C14:0) in the cytosol. Lysophospholipase L2 (2-acylglycerophosphoethanolamine, n-C14:0), no gene assigned.
- H2O + Phosphatidylethanolamine (homo sapiens) -> 1-Palmitoylglycerophosphoethanolamine + R total 2 position + H+ in the cytosol. Formation of 1-Palmitoylglycerophosphoethanolamine by Phospholipase A2, no gene assigned.

Subsystem: Glycerophospholipid metabolism